One subsystem of Gut microbiome atlas model msp_0498, a genome-scale metabolic model of Ruminococcus sp. CAG:488 (metagenomic species pangenome msp_0498): 12 reactions.
The model file names no subsystems; reactions are grouped by the subsystem or pathway that their identifiers have in BiGG, VMH, KEGG or MetaCyc, so a group may be only a fragment of its pathway.

- NADH + CO2 + 2-Oxobutyrate <-> NAD + D-erythro-3-Methylmalate in the cytosol. rxn00735 (EC 1.1.1.85), no gene assigned.
- H2O + Citraconate <-> D-erythro-3-Methylmalate in the cytosol. rxn02751, no gene assigned.
- Pyruvate + L-Valine <-> L-Alanine + 3-Methyl-2-oxobutanoate in the cytosol. L-Valine:pyruvate aminotransferase (EC 2.6.1.66), no gene assigned.
- H2O + Acetyl-CoA + 3-Methyl-2-oxobutanoate -> CoA + H+ + 2-Isopropylmalate in the cytosol. 3-Carboxy-3-hydroxy-4-methylpentanoate 3-methyl-2-oxobutanoate-lyase (EC 2.3.3.13, 4.1.3.12), no gene assigned.
- 2-Isopropylmalate <-> H2O + 2-Isopropylmaleate in the cytosol. 2-Isopropylmalate hydro-lyase (EC 4.2.1.33), no gene assigned.
- 3-Isopropylmalate <-> H2O + 2-Isopropylmaleate in the cytosol. 3-Isopropylmalate hydro-lyase (EC 4.2.1.33), no gene assigned.
- D-Citramalate <-> H2O + Citraconate in the cytosol. (R)-2-Methylmalate hydro-lyase (EC 4.2.1.35), no gene assigned.
- NAD + 3-Isopropylmalate <-> NADH + H+ + 2-isopropyl-3-oxosuccinate in the cytosol. 3-Isopropylmalate:NAD+ oxidoreductase (EC 1.1.1.85), no gene assigned.
- NADPH + H+ + 2-Oxo-3-hydroxyisovalerate -> NADP + 2,3-Dihydroxy-isovalerate in the cytosol. (R)-2,3-Dihydroxy-3-methylbutanoate:NADP+ oxidoreductase (EC 1.1.1.86), no gene assigned.
- Pyruvate + H+ + 2-Oxobutyrate -> CO2 + 2-Aceto-2-hydroxybutanoate in the cytosol. 2-aceto-2-hydroxybutanoate synthase (EC 4.1.3.18), no gene assigned.
- 2-Aceto-2-hydroxybutanoate <-> (R)-3-Hydroxy-3-methyl-2-oxopentanoate in the cytosol. (S)-2-Aceto-2-hydroxybutanoate:NADP+ oxidoreductase (isomerizing) (EC 1.1.1.86, 5.4.99.3), no gene assigned.
- NADPH + H+ + (R)-3-Hydroxy-3-methyl-2-oxopentanoate -> NADP + 2,3-Dihydroxy-3-methylvalerate in the cytosol. (R)-2,3-Dihydroxy-3-methylpentanoate:NADP+ oxidoreductase (EC 1.1.1.86), no gene assigned.

Subsystem: Valine, leucine and isoleucine biosynthesis